Glycine, serine and threonine metabolism in an organism or community that the file does not name
Subsystem of Paenibacillus_SEED_model (davidarturolr/BCOM4102), a genome-scale metabolic model of an organism or community that the file does not name. It holds 18 reactions and 20 genes.
The model file names no subsystems; reactions are grouped by the subsystem or pathway that their identifiers have in BiGG, VMH, KEGG or MetaCyc, so a group may be only a fragment of its pathway.

1. ATP:L-aspartate 4-phosphotransferase, EC 2.7.2.4
   ATP + L-Aspartate <=> ADP + 4-Phospho-L-aspartate  (cytosol_0)
   Genes: fig|6666666.757261.peg.3802 or fig|6666666.757261.peg.2919

2. L-Aspartate-4-semialdehyde:NADP+ oxidoreductase (phosphorylating), EC 1.2.1.11
   NADPH + H+ + 4-Phospho-L-aspartate => NADP + Phosphate + L-Aspartate4-semialdehyde  (cytosol_0)
   Genes: fig|6666666.757261.peg.3803 or fig|6666666.757261.peg.3803

3. L-Homoserine:NAD+ oxidoreductase, EC 1.1.1.3
   NAD + L-Homoserine <=> NADH + H+ + L-Aspartate4-semialdehyde  (cytosol_0)
   Genes: fig|6666666.757261.peg.4408 or fig|6666666.757261.peg.4408

4. L-Homoserine:NADP+ oxidoreductase, EC 1.1.1.3
   NADP + L-Homoserine <=> NADPH + H+ + L-Aspartate4-semialdehyde  (cytosol_0)
   Genes: fig|6666666.757261.peg.4408 or fig|6666666.757261.peg.4408

5. ATP:(R)-glycerate 3-phosphotransferase, EC 2.7.1.31
   ATP + Glycerate <=> ADP + H+ + 3-Phosphoglycerate  (cytosol_0)
   Genes: fig|6666666.757261.peg.433

6. 3-Phospho-D-glycerate:NAD+ 2-oxidoreductase, EC 1.1.1.95
   NAD + 3-Phosphoglycerate <=> NADH + H+ + 3-Phosphonooxypyruvate  (cytosol_0)
   Genes: fig|6666666.757261.peg.3042

7. 3-Phosphoserine:2-oxoglutarate aminotransferase, EC 2.6.1.52
   2-Oxoglutarate + phosphoserine <=> L-Glutamate + 3-Phosphonooxypyruvate  (cytosol_0)
   Genes: fig|6666666.757261.peg.2429

8. D-Glycerate:NADP+ 2-oxidoreductase, EC 1.1.1.79, 1.1.1.81
   NADP + Glycerate <=> NADPH + H+ + Hydroxypyruvate  (cytosol_0)
   Genes: fig|6666666.757261.peg.2697 or fig|6666666.757261.peg.2697

9. D Glycerate NAD plus 2 oxidoreductase, EC 1.1.1.26, 1.1.1.29, 1.1.1.81
   NAD + Glycerate <=> NADH + H+ + Hydroxypyruvate  (cytosol_0)
   Genes: fig|6666666.757261.peg.2697 or fig|6666666.757261.peg.2697 or fig|6666666.757261.peg.2697

10. ATP:L-homoserine O-phosphotransferase, EC 2.7.1.39
   ATP + L-Homoserine <=> ADP + H+ + O-Phospho-L-homoserine  (cytosol_0)
   Genes: fig|6666666.757261.peg.1155 or fig|6666666.757261.peg.4407

11. O phospho L homoserine phosphate lyase adding waterL threonine forming, EC 4.2.3.1, 4.2.99.2
   H2O + O-Phospho-L-homoserine => Phosphate + L-Threonine  (cytosol_0)
   Genes: fig|6666666.757261.peg.2199

12. L threonine ammonia lyase 2 oxobutanoate forming, EC 4.3.1.19
   L-Threonine => NH3 + 2-Oxobutyrate  (cytosol_0)
   Genes: fig|6666666.757261.peg.1856

13. L-Arginine:glycine amidinotransferase, EC 2.1.4.1
   Glycine + L-Arginine <=> Ornithine + Glycocyamine  (cytosol_0)
   Genes: fig|6666666.757261.peg.497

14. rxn12191, EC 1.1.1.-, 1.1.1.1
   NADP + Choline <=> NADPH + H+ + Betaine aldehyde  (cytosol_0)
   Genes: fig|6666666.757261.peg.2339

15. choline dehydrogenase, EC 1.1.1.1
   NAD + Choline <=> NADH + H+ + Betaine aldehyde  (cytosol_0)
   Genes: fig|6666666.757261.peg.2339

16. 5,10-Methylenetetrahydrofolate:glycine hydroxymethyltransferase, EC 2.1.2.1
   H2O + Glycine + 5-10-Methylenetetrahydrofolate <=> L-Serine + Tetrahydrofolate  (cytosol_0)
   Genes: fig|6666666.757261.peg.972

17. L serine hydro lyase adding 1 C indol 3 ylglycerol 3 phosphate L tryptophan and glyceraldehyde 3 phosphate forming, EC 4.2.1.20
   L-Serine + Indoleglycerol phosphate => H2O + L-Tryptophan + Glyceraldehyde3-phosphate  (cytosol_0)
   Genes: ((fig|6666666.757261.peg.1114 or fig|6666666.757261.peg.3085) and fig|6666666.757261.peg.3086) or fig|6666666.757261.peg.4437

18. S aminomethyldihydrolipoylprotein 6S tetrahydrofolate aminomethyltransferase ammonia forming, EC 2.1.2.10
   Tetrahydrofolate + S-Aminomethyldihydrolipoylprotein => NH3 + 5-10-Methylenetetrahydrofolate + Dihydrolipolprotein  (cytosol_0)
   Genes: fig|6666666.757261.peg.2012